Transport, periplasmatic in Escherichia coli KTE109 (part 1 of 5)
Subsystem of AGORA2 Escherichia coli KTE109, a genome-scale metabolic model of Escherichia coli KTE109, version 2.01. It holds 1137 reactions.

1. 1,5-Diaminopentane diffusion extracellular to periplasm
   1,5-Diaminopentane [extracellular space] <=> 1,5-Diaminopentane [periplasm]

2. Lysine/Cadaverine antiporter, periplasmatic
   1,5-Diaminopentane [cytosol] + H+ [periplasm] + L-lysine [periplasm] <=> 1,5-Diaminopentane [periplasm] + H+ [cytosol] + L-lysine [cytosol]

3. L-lysine reversible transport via proton symport, periplasmatic
   H+ [periplasm] + L-lysine [periplasm] <=> H+ [cytosol] + L-lysine [cytosol]

4. L-lysine transport out via proton antiport (cytoplasm to extracellular), periplasmatic
   H+ [periplasm] + L-lysine [cytosol] => H+ [cytosol] + L-lysine [periplasm]

5. L-lysine diffusion extracellular to periplasm
   L-lysine [extracellular space] <=> L-lysine [periplasm]

6. 1,5-Diaminopentane (cadaverine) export, periplasmatic
   1,5-Diaminopentane [cytosol] => 1,5-Diaminopentane [periplasm]

7. 1-hydroxy S-ibuprofen-glucuronide diffusion extracellular to periplasm
   1-hydroxy S-ibuprofen-glucuronide [extracellular space] <=> 1-hydroxy S-ibuprofen-glucuronide [periplasm]

8. Glucuronate transport in via proton symport (in),1-hydroxy S-ibuprofen-glucuronide, periplasmatic
   1-hydroxy S-ibuprofen-glucuronide [periplasm] + H+ [periplasm] => 1-hydroxy S-ibuprofen-glucuronide [cytosol] + H+ [cytosol]

9. beta-glucuronidase reaction product export,1-hydroxy S-ibuprofen, periplasmatic
   1-hydroxy S-ibuprofen [cytosol] => 1-hydroxy S-ibuprofen [periplasm]

10. 1-hydroxy S-ibuprofen diffusion extracellular to periplasm
   1-hydroxy S-ibuprofen [extracellular space] <=> 1-hydroxy S-ibuprofen [periplasm]

11. 1-OH-midazolam-glucuronide diffusion extracellular to periplasm
   1-OH-midazolam-glucuronide [extracellular space] <=> 1-OH-midazolam-glucuronide [periplasm]

12. Glucuronate transport in via proton symport 1-OH-midazolam-glucuronide, periplasmatic
   1-OH-midazolam-glucuronide [periplasm] + H+ [periplasm] => 1-OH-midazolam-glucuronide [cytosol] + H+ [cytosol]

13. beta-glucuronidase reaction product export 1-OH-midazolam, periplasmatic
   1-OH-midazolam [cytosol] => 1-OH-midazolam [periplasm]

14. 1-OH-midazolam diffusion extracellular to periplasm
   1-OH-midazolam [extracellular space] <=> 1-OH-midazolam [periplasm]

15. 2-Dehydro-3-deoxy-D-gluconate diffusion extracellular to periplasm
   2-Dehydro-3-deoxy-D-gluconate [extracellular space] <=> 2-Dehydro-3-deoxy-D-gluconate [periplasm]

16. 2-dehydro-3-deoxy-D-gluconate transport via proton symport, reversible, periplasmatic
   2-Dehydro-3-deoxy-D-gluconate [periplasm] + H+ [periplasm] <=> 2-Dehydro-3-deoxy-D-gluconate [cytosol] + H+ [cytosol]

17. 2-Demethylmenaquinone 8 diffusion extracellular to periplasm
   2-Demethylmenaquinone 8 [extracellular space] <=> 2-Demethylmenaquinone 8 [periplasm]

18. 2-Demethylmenaquinone 8 uptake via ABC transporter, periplasmatic
   2-Demethylmenaquinone 8 [periplasm] + ATP [cytosol] + H2O [cytosol] => 2-Demethylmenaquinone 8 [cytosol] + ADP [cytosol] + H+ [cytosol] + phosphate [cytosol]

19. 2-hydroxy-atorvastatin-acyl-glucuronide diffusion extracellular to periplasm
   2-hydroxy-atorvastatin-acyl-glucuronide [extracellular space] <=> 2-hydroxy-atorvastatin-acyl-glucuronide [periplasm]

20. Glucuronate transport in via proton symport 2-hydroxy-atorvastatin-acyl-glucuronide, periplasmatic
   2-hydroxy-atorvastatin-acyl-glucuronide [periplasm] + H+ [periplasm] => 2-hydroxy-atorvastatin-acyl-glucuronide [cytosol] + H+ [cytosol]

21. beta-glucuronidase reaction product export 2-hydroxy-atorvastatin-acid / ortho-hydroxy-atorvastatin acid, periplasmatic
   2-hydroxy-atorvastatin-acid / ortho-hydroxy-atorvastatin acid [cytosol] => 2-hydroxy-atorvastatin-acid / ortho-hydroxy-atorvastatin acid [periplasm]

22. 2-hydroxy-atorvastatin-acid / ortho-hydroxy-atorvastatin acid diffusion extracellular to periplasm
   2-hydroxy-atorvastatin-acid / ortho-hydroxy-atorvastatin acid [extracellular space] <=> 2-hydroxy-atorvastatin-acid / ortho-hydroxy-atorvastatin acid [periplasm]

23. 2-hydroxy-atorvastatin-lactone-glucuronide diffusion extracellular to periplasm
   2-hydroxy-atorvastatin-lactone-glucuronide [extracellular space] <=> 2-hydroxy-atorvastatin-lactone-glucuronide [periplasm]

24. Glucuronate transport in via proton symport 2-hydroxy-atorvastatin-lactone-glucuronide, periplasmatic
   2-hydroxy-atorvastatin-lactone-glucuronide [periplasm] + H+ [periplasm] => 2-hydroxy-atorvastatin-lactone-glucuronide [cytosol] + H+ [cytosol]

25. beta-glucuronidase reaction product export 2-hydroxy-atorvastatin-lactone / ortho-hydroxy-atorvastatin lactone, periplasmatic
   2-hydroxy-atorvastatin-lactone / ortho-hydroxy-atorvastatin lactone [cytosol] => 2-hydroxy-atorvastatin-lactone / ortho-hydroxy-atorvastatin lactone [periplasm]

26. 2-hydroxy-atorvastatin-lactone / ortho-hydroxy-atorvastatin lactone diffusion extracellular to periplasm
   2-hydroxy-atorvastatin-lactone / ortho-hydroxy-atorvastatin lactone [extracellular space] <=> 2-hydroxy-atorvastatin-lactone / ortho-hydroxy-atorvastatin lactone [periplasm]

27. 2-hydroxy S-ibuprofen-glucuronide diffusion extracellular to periplasm
   2-hydroxy S-ibuprofen-glucuronide [extracellular space] <=> 2-hydroxy S-ibuprofen-glucuronide [periplasm]

28. Glucuronate transport in via proton symport (in),2-hydroxy S-ibuprofen-glucuronide, periplasmatic
   2-hydroxy S-ibuprofen-glucuronide [periplasm] + H+ [periplasm] => 2-hydroxy S-ibuprofen-glucuronide [cytosol] + H+ [cytosol]

29. beta-glucuronidase reaction product export,2-hydroxy-S-ibuprofen, periplasmatic
   2-hydroxy-S-ibuprofen [cytosol] => 2-hydroxy-S-ibuprofen [periplasm]

30. 2-hydroxy-S-ibuprofen diffusion extracellular to periplasm
   2-hydroxy-S-ibuprofen [extracellular space] <=> 2-hydroxy-S-ibuprofen [periplasm]

31. 2-Hydroxyphenylacetate diffusion extracellular to periplasm
   2-Hydroxyphenylacetate [extracellular space] <=> 2-Hydroxyphenylacetate [periplasm]

32. 2-Hydroxyphenylacetate transport in via proton symport reversible, periplasmatic
   2-Hydroxyphenylacetate [periplasm] + H+ [periplasm] <=> 2-Hydroxyphenylacetate [cytosol] + H+ [cytosol]

33. 2-Oxobutanoate diffusion extracellular to periplasm
   2-Oxobutanoate [extracellular space] <=> 2-Oxobutanoate [periplasm]

34. 2-Oxobutanoate transport via proton symport, reversible, periplasmatic
   2-Oxobutanoate [periplasm] + H+ [periplasm] <=> 2-Oxobutanoate [cytosol] + H+ [cytosol]

35. 2-Hydroxy Carbamazepine Glucuronide diffusion extracellular to periplasm
   2-Hydroxy Carbamazepine Glucuronide [extracellular space] <=> 2-Hydroxy Carbamazepine Glucuronide [periplasm]

36. Glucuronate transport in via proton symport 2-Hydroxy Carbamazepine Glucuronide, periplasmatic
   2-Hydroxy Carbamazepine Glucuronide [periplasm] + H+ [periplasm] => 2-Hydroxy Carbamazepine Glucuronide [cytosol] + H+ [cytosol]

37. beta-glucuronidase reaction product export 2-Hydroxycarbamazepine, periplasmatic
   2-Hydroxycarbamazepine [cytosol] => 2-Hydroxycarbamazepine [periplasm]

38. 2-Hydroxycarbamazepine diffusion extracellular to periplasm
   2-Hydroxycarbamazepine [extracellular space] <=> 2-Hydroxycarbamazepine [periplasm]

39. 2-Hydroxymetronidazole Glucuronide diffusion extracellular to periplasm
   2-Hydroxymetronidazole Glucuronide [extracellular space] <=> 2-Hydroxymetronidazole Glucuronide [periplasm]

40. Glucuronate transport in via proton symport 2-Hydroxymetronidazole Glucuronide, periplasmatic
   2-Hydroxymetronidazole Glucuronide [periplasm] + H+ [periplasm] => 2-Hydroxymetronidazole Glucuronide [cytosol] + H+ [cytosol]

41. beta-glucuronidase reaction product export 2-Hydroxymetronidazole, periplasmatic
   2-Hydroxymetronidazole [cytosol] => 2-Hydroxymetronidazole [periplasm]

42. 2-Hydroxymetronidazole diffusion extracellular to periplasm
   2-Hydroxymetronidazole [extracellular space] <=> 2-Hydroxymetronidazole [periplasm]

43. 3-hydroxy S-ibuprofen-glucuronide diffusion extracellular to periplasm
   3-hydroxy S-ibuprofen-glucuronide [extracellular space] <=> 3-hydroxy S-ibuprofen-glucuronide [periplasm]

44. Glucuronate transport in via proton symport (in),3-hydroxy S-ibuprofen-glucuronide, periplasmatic
   3-hydroxy S-ibuprofen-glucuronide [periplasm] + H+ [periplasm] => 3-hydroxy S-ibuprofen-glucuronide [cytosol] + H+ [cytosol]

45. beta-glucuronidase reaction product export,3-hydroxy S-ibuprofen, periplasmatic
   3-hydroxy S-ibuprofen [cytosol] => 3-hydroxy S-ibuprofen [periplasm]

46. 3-hydroxy S-ibuprofen diffusion extracellular to periplasm
   3-hydroxy S-ibuprofen [extracellular space] <=> 3-hydroxy S-ibuprofen [periplasm]

47. beta-glucuronidase reaction product export 3-methoxy-acetaminophen, periplasmatic
   3-methoxy-acetaminophen [cytosol] => 3-methoxy-acetaminophen [periplasm]

48. 3-methoxy-acetaminophen diffusion extracellular to periplasm
   3-methoxy-acetaminophen [extracellular space] <=> 3-methoxy-acetaminophen [periplasm]

49. 3-Hydroxy Carbamazepine Glucuronide diffusion extracellular to periplasm
   3-Hydroxy Carbamazepine Glucuronide [extracellular space] <=> 3-Hydroxy Carbamazepine Glucuronide [periplasm]

50. Glucuronate transport in via proton symport 3-Hydroxy Carbamazepine Glucuronide, periplasmatic
   3-Hydroxy Carbamazepine Glucuronide [periplasm] + H+ [periplasm] => 3-Hydroxy Carbamazepine Glucuronide [cytosol] + H+ [cytosol]

51. beta-glucuronidase reaction product export 3-Hydroxycarbamazepine, periplasmatic
   3-Hydroxycarbamazepine [cytosol] => 3-Hydroxycarbamazepine [periplasm]

52. 3-Hydroxycarbamazepine diffusion extracellular to periplasm
   3-Hydroxycarbamazepine [extracellular space] <=> 3-Hydroxycarbamazepine [periplasm]

53. 3-Hydroxydesloratadine Glucuronide diffusion extracellular to periplasm
   3-Hydroxydesloratadine Glucuronide [extracellular space] <=> 3-Hydroxydesloratadine Glucuronide [periplasm]

54. Glucuronate transport in via proton symport 3-Hydroxydesloratadine Glucuronide, periplasmatic
   3-Hydroxydesloratadine Glucuronide [periplasm] + H+ [periplasm] => 3-Hydroxydesloratadine Glucuronide [cytosol] + H+ [cytosol]

55. beta-glucuronidase reaction product export 3-Hydroxydesloratadine, periplasmatic
   3-Hydroxydesloratadine [cytosol] => 3-Hydroxydesloratadine [periplasm]

56. 3-Hydroxydesloratadine diffusion extracellular to periplasm
   3-Hydroxydesloratadine [extracellular space] <=> 3-Hydroxydesloratadine [periplasm]

57. 3-Hydroxy N-Desethylamiodarone Glucuronide (3-Hydroxy_MDEA_Glc) (M15) diffusion extracellular to periplasm
   3-Hydroxy N-Desethylamiodarone Glucuronide (3-Hydroxy_MDEA_Glc) (M15) [extracellular space] <=> 3-Hydroxy N-Desethylamiodarone Glucuronide (3-Hydroxy_MDEA_Glc) (M15) [periplasm]

58. Glucuronate transport in via proton symport 3-Hydroxy N-Desethylamiodarone Glucuronide (3-Hydroxy_MDEA_Glc) (M15), periplasmatic
   3-Hydroxy N-Desethylamiodarone Glucuronide (3-Hydroxy_MDEA_Glc) (M15) [periplasm] + H+ [periplasm] => 3-Hydroxy N-Desethylamiodarone Glucuronide (3-Hydroxy_MDEA_Glc) (M15) [cytosol] + H+ [cytosol]

59. beta-glucuronidase reaction product export 3-Hydroxy N-Desethylamiodarone (3-Hydroxy_MDEA) (M8), periplasmatic
   3-Hydroxy N-Desethylamiodarone (3-Hydroxy_MDEA) (M8) [cytosol] => 3-Hydroxy N-Desethylamiodarone (3-Hydroxy_MDEA) (M8) [periplasm]

60. 3-Hydroxy N-Desethylamiodarone (3-Hydroxy_MDEA) (M8) diffusion extracellular to periplasm
   3-Hydroxy N-Desethylamiodarone (3-Hydroxy_MDEA) (M8) [extracellular space] <=> 3-Hydroxy N-Desethylamiodarone (3-Hydroxy_MDEA) (M8) [periplasm]

61. 3-Hydroxymorphinan O-Glucuronide diffusion extracellular to periplasm
   3-Hydroxymorphinan O-Glucuronide [extracellular space] <=> 3-Hydroxymorphinan O-Glucuronide [periplasm]

62. Glucuronate transport in via proton symport 3-Hydroxymorphinan O-Glucuronide, periplasmatic
   3-Hydroxymorphinan O-Glucuronide [periplasm] + H+ [periplasm] => 3-Hydroxymorphinan O-Glucuronide [cytosol] + H+ [cytosol]

63. beta-glucuronidase reaction product export 3-Hydroxymorphinan, periplasmatic
   3-Hydroxymorphinan [cytosol] => 3-Hydroxymorphinan [periplasm]

64. 3-Hydroxymorphinan diffusion extracellular to periplasm
   3-Hydroxymorphinan [extracellular space] <=> 3-Hydroxymorphinan [periplasm]

65. 4-Aminobutanoate diffusion extracellular to periplasm
   4-Aminobutanoate [extracellular space] <=> 4-Aminobutanoate [periplasm]

66. 4-aminobutyrate reversible transport in via proton symport, irreversible, periplasmatic
   4-Aminobutanoate [periplasm] + H+ [periplasm] => 4-Aminobutanoate [cytosol] + H+ [cytosol]

67. 4-aminobutyrate/glutamate antiport, periplasmatic
   4-Aminobutanoate [cytosol] + L-glutamate [periplasm] <=> 4-Aminobutanoate [periplasm] + L-glutamate [cytosol]

68. 4-Aminobenzoate diffusion extracellular to periplasm
   4-Aminobenzoate [extracellular space] <=> 4-Aminobenzoate [periplasm]

69. 4-aminobenzoic acid transport via proton symport, periplasmatic
   4-Aminobenzoate [periplasm] + H+ [periplasm] => 4-Aminobenzoate [cytosol] + H+ [cytosol]

70. 4-Dehydroxytempol 1-O-Glucuronide diffusion extracellular to periplasm
   4-Dehydroxytempol 1-O-Glucuronide [extracellular space] <=> 4-Dehydroxytempol 1-O-Glucuronide [periplasm]

71. Glucuronate transport in via proton symport 4-Dehydroxytempol 1-O-Glucuronide, periplasmatic
   4-Dehydroxytempol 1-O-Glucuronide [periplasm] + H+ [periplasm] => 4-Dehydroxytempol 1-O-Glucuronide [cytosol] + H+ [cytosol]

72. beta-glucuronidase reaction product export 4-Dehydroxytempol, periplasmatic
   4-Dehydroxytempol [cytosol] => 4-Dehydroxytempol [periplasm]

73. 4-Dehydroxytempol diffusion extracellular to periplasm
   4-Dehydroxytempol [extracellular space] <=> 4-Dehydroxytempol [periplasm]

74. 4-OH-midazolam-glucuronide diffusion extracellular to periplasm
   4-OH-midazolam-glucuronide [extracellular space] <=> 4-OH-midazolam-glucuronide [periplasm]

75. Glucuronate transport in via proton symport 4-OH-midazolam-glucuronide, periplasmatic
   4-OH-midazolam-glucuronide [periplasm] + H+ [periplasm] => 4-OH-midazolam-glucuronide [cytosol] + H+ [cytosol]

76. beta-glucuronidase reaction product export 4-OH-midazolam, periplasmatic
   4-OH-midazolam [cytosol] => 4-OH-midazolam [periplasm]

77. 4-OH-midazolam diffusion extracellular to periplasm
   4-OH-midazolam [extracellular space] <=> 4-OH-midazolam [periplasm]

78. 4-Hydroxydiclofenac Glucuronide diffusion extracellular to periplasm
   4-Hydroxydiclofenac Glucuronide [extracellular space] <=> 4-Hydroxydiclofenac Glucuronide [periplasm]

79. Glucuronate transport in via proton symport 4-Hydroxydiclofenac Glucuronide, periplasmatic
   4-Hydroxydiclofenac Glucuronide [periplasm] + H+ [periplasm] => 4-Hydroxydiclofenac Glucuronide [cytosol] + H+ [cytosol]

80. beta-glucuronidase reaction product export 4-Hydroxydiclofenac, periplasmatic
   4-Hydroxydiclofenac [cytosol] => 4-Hydroxydiclofenac [periplasm]

81. 4-Hydroxydiclofenac diffusion extracellular to periplasm
   4-Hydroxydiclofenac [extracellular space] <=> 4-Hydroxydiclofenac [periplasm]

82. 4-Hydroxybenzyl Ketoprofen Glucuronide diffusion extracellular to periplasm
   4-Hydroxybenzyl Ketoprofen Glucuronide [extracellular space] <=> 4-Hydroxybenzyl Ketoprofen Glucuronide [periplasm]

83. Glucuronate transport in via proton symport 4-Hydroxybenzyl Ketoprofen Glucuronide, periplasmatic
   4-Hydroxybenzyl Ketoprofen Glucuronide [periplasm] + H+ [periplasm] => 4-Hydroxybenzyl Ketoprofen Glucuronide [cytosol] + H+ [cytosol]

84. beta-glucuronidase reaction product export 4-Hydroxybenzyl Ketoprofen, periplasmatic
   4-Hydroxybenzyl Ketoprofen [cytosol] => 4-Hydroxybenzyl Ketoprofen [periplasm]

85. 4-Hydroxybenzyl Ketoprofen diffusion extracellular to periplasm
   4-Hydroxybenzyl Ketoprofen [extracellular space] <=> 4-Hydroxybenzyl Ketoprofen [periplasm]

86. 4-Hydroxy Levamisole Glucuronide diffusion extracellular to periplasm
   4-Hydroxy Levamisole Glucuronide [extracellular space] <=> 4-Hydroxy Levamisole Glucuronide [periplasm]

87. Glucuronate transport in via proton symport 4-Hydroxy Levamisole Glucuronide, periplasmatic
   4-Hydroxy Levamisole Glucuronide [periplasm] + H+ [periplasm] => 4-Hydroxy Levamisole Glucuronide [cytosol] + H+ [cytosol]

88. beta-glucuronidase reaction product export 4-Hydroxy Levamisole (M1), periplasmatic
   4-Hydroxy Levamisole (M1) [cytosol] => 4-Hydroxy Levamisole (M1) [periplasm]

89. 4-Hydroxy Levamisole (M1) diffusion extracellular to periplasm
   4-Hydroxy Levamisole (M1) [extracellular space] <=> 4-Hydroxy Levamisole (M1) [periplasm]

90. 4-Hydroxymethamphetamine Glucuronide diffusion extracellular to periplasm
   4-Hydroxymethamphetamine Glucuronide [extracellular space] <=> 4-Hydroxymethamphetamine Glucuronide [periplasm]

91. Glucuronate transport in via proton symport 4-Hydroxymethamphetamine Glucuronide, periplasmatic
   4-Hydroxymethamphetamine Glucuronide [periplasm] + H+ [periplasm] => 4-Hydroxymethamphetamine Glucuronide [cytosol] + H+ [cytosol]

92. beta-glucuronidase reaction product export 4-Hydroxymethamphetamine, periplasmatic
   4-Hydroxymethamphetamine [cytosol] => 4-Hydroxymethamphetamine [periplasm]

93. 4-Hydroxymethamphetamine diffusion extracellular to periplasm
   4-Hydroxymethamphetamine [extracellular space] <=> 4-Hydroxymethamphetamine [periplasm]

94. 4-Hydroxypropranolol Glucuronide diffusion extracellular to periplasm
   4-Hydroxypropranolol Glucuronide [extracellular space] <=> 4-Hydroxypropranolol Glucuronide [periplasm]

95. Glucuronate transport in via proton symport 4-Hydroxypropranolol Glucuronide, periplasmatic
   4-Hydroxypropranolol Glucuronide [periplasm] + H+ [periplasm] => 4-Hydroxypropranolol Glucuronide [cytosol] + H+ [cytosol]

96. beta-glucuronidase reaction product export 4-Hydroxypropanolol, periplasmatic
   4-Hydroxypropanolol [cytosol] => 4-Hydroxypropanolol [periplasm]

97. 4-Hydroxypropanolol diffusion extracellular to periplasm
   4-Hydroxypropanolol [extracellular space] <=> 4-Hydroxypropanolol [periplasm]

98. 4-Hydroxy Triazolam Glucuronide diffusion extracellular to periplasm
   4-Hydroxy Triazolam Glucuronide [extracellular space] <=> 4-Hydroxy Triazolam Glucuronide [periplasm]

99. Glucuronate transport in via proton symport 4-Hydroxy Triazolam Glucuronide, periplasmatic
   4-Hydroxy Triazolam Glucuronide [periplasm] + H+ [periplasm] => 4-Hydroxy Triazolam Glucuronide [cytosol] + H+ [cytosol]

100. beta-glucuronidase reaction product export 4-Hydroxytriazolam, periplasmatic
   4-Hydroxytriazolam [cytosol] => 4-Hydroxytriazolam [periplasm]

101. 4-Hydroxytriazolam diffusion extracellular to periplasm
   4-Hydroxytriazolam [extracellular space] <=> 4-Hydroxytriazolam [periplasm]

102. 4-Hydroxyvoriconazole Glucuronide diffusion extracellular to periplasm
   4-Hydroxyvoriconazole Glucuronide [extracellular space] <=> 4-Hydroxyvoriconazole Glucuronide [periplasm]

103. Glucuronate transport in via proton symport 4-Hydroxyvoriconazole Glucuronide, periplasmatic
   4-Hydroxyvoriconazole Glucuronide [periplasm] + H+ [periplasm] => 4-Hydroxyvoriconazole Glucuronide [cytosol] + H+ [cytosol]

104. beta-glucuronidase reaction product export 4-Hydroxyvoriconazole, periplasmatic
   4-Hydroxyvoriconazole [cytosol] => 4-Hydroxyvoriconazole [periplasm]

105. 4-Hydroxyvoriconazole diffusion extracellular to periplasm
   4-Hydroxyvoriconazole [extracellular space] <=> 4-Hydroxyvoriconazole [periplasm]

106. 5-aminosalicylic acid (Mesalamine) diffusion extracellular to periplasm
   5-Aminosalicylic Acid (Mesalamine) [extracellular space] <=> 5-Aminosalicylic Acid (Mesalamine) [periplasm]

107. 5-aminosalicylic acid permease, periplasmatic
   5-Aminosalicylic Acid (Mesalamine) [periplasm] <=> 5-Aminosalicylic Acid (Mesalamine) [cytosol]

108. 5-Fluorouracil diffusion extracellular to periplasm
   5-Fluorouracil [extracellular space] <=> 5-Fluorouracil [periplasm]

109. 5-Fluorouracil transport via Faciliated Diffusion, periplasmatic
   5-Fluorouracil [periplasm] <=> 5-Fluorouracil [cytosol]

110. 5-Methyltetrahydrofolate diffusion extracellular to periplasm
   5-Methyltetrahydrofolate [extracellular space] <=> 5-Methyltetrahydrofolate [periplasm]

111. 5-hydroxy-fluvastatin-glucuronide diffusion extracellular to periplasm
   5-hydroxy-fluvastatin-glucuronide [extracellular space] <=> 5-hydroxy-fluvastatin-glucuronide [periplasm]

112. Glucuronate transport in via proton symport 5-hydroxy-fluvastatin-glucuronide, periplasmatic
   5-hydroxy-fluvastatin-glucuronide [periplasm] + H+ [periplasm] => 5-hydroxy-fluvastatin-glucuronide [cytosol] + H+ [cytosol]

113. beta-glucuronidase reaction product export 5-hydroxy-fluvastatin, periplasmatic
   5-hydroxy-fluvastatin [cytosol] => 5-hydroxy-fluvastatin [periplasm]

114. 5-hydroxy-fluvastatin diffusion extracellular to periplasm
   5-hydroxy-fluvastatin [extracellular space] <=> 5-hydroxy-fluvastatin [periplasm]

115. 5-Hydroxy-Sulfapyridine-O-Glucuronide diffusion extracellular to periplasm
   5-Hydroxy-Sulfapyridine-O-Glucuronide [extracellular space] <=> 5-Hydroxy-Sulfapyridine-O-Glucuronide [periplasm]

116. Glucuronate transport in via proton symport 5-Hydroxy-Sulfapyridine-O-Glucuronide, periplasmatic
   5-Hydroxy-Sulfapyridine-O-Glucuronide [periplasm] + H+ [periplasm] => 5-Hydroxy-Sulfapyridine-O-Glucuronide [cytosol] + H+ [cytosol]

117. beta-glucuronidase reaction product export 5-Hydroxy-Sulfapyridine, periplasmatic
   5-Hydroxy-Sulfapyridine [cytosol] => 5-Hydroxy-Sulfapyridine [periplasm]

118. 5-Hydroxy-Sulfapyridine diffusion extracellular to periplasm
   5-Hydroxy-Sulfapyridine [extracellular space] <=> 5-Hydroxy-Sulfapyridine [periplasm]

119. 6-beta-OH-gliclazide-glucuronide diffusion extracellular to periplasm
   6-beta-OH-gliclazide-glucuronide [extracellular space] <=> 6-beta-OH-gliclazide-glucuronide [periplasm]

120. Glucuronate transport in via proton symport 6-beta-OH-gliclazide-glucuronide, periplasmatic
   6-beta-OH-gliclazide-glucuronide [periplasm] + H+ [periplasm] => 6-beta-OH-gliclazide-glucuronide [cytosol] + H+ [cytosol]

121. beta-glucuronidase reaction product export 6-beta-OH-gliclazide, periplasmatic
   6-beta-OH-gliclazide [cytosol] => 6-beta-OH-gliclazide [periplasm]

122. 6-beta-OH-gliclazide diffusion extracellular to periplasm
   6-beta-OH-gliclazide [extracellular space] <=> 6-beta-OH-gliclazide [periplasm]

123. 6-hydroxy-fluvastatin-glucuronide diffusion extracellular to periplasm
   6-hydroxy-fluvastatin-glucuronide [extracellular space] <=> 6-hydroxy-fluvastatin-glucuronide [periplasm]

124. Glucuronate transport in via proton symport 6-hydroxy-fluvastatin-glucuronide, periplasmatic
   6-hydroxy-fluvastatin-glucuronide [periplasm] + H+ [periplasm] => 6-hydroxy-fluvastatin-glucuronide [cytosol] + H+ [cytosol]

125. beta-glucuronidase reaction product export 6-hydroxy-fluvastatin, periplasmatic
   6-hydroxy-fluvastatin [cytosol] => 6-hydroxy-fluvastatin [periplasm]

126. 6-hydroxy-fluvastatin diffusion extracellular to periplasm
   6-hydroxy-fluvastatin [extracellular space] <=> 6-hydroxy-fluvastatin [periplasm]

127. 7-beta-OH-gliclazide-glucuronide diffusion extracellular to periplasm
   7-beta-OH-gliclazide-glucuronide [extracellular space] <=> 7-beta-OH-gliclazide-glucuronide [periplasm]

128. Glucuronate transport in via proton symport (in),7-beta-OH-gliclazide-glucuronide, periplasmatic
   7-beta-OH-gliclazide-glucuronide [periplasm] + H+ [periplasm] => 7-beta-OH-gliclazide-glucuronide [cytosol] + H+ [cytosol]

129. beta-glucuronidase reaction product export,7-beta-OH-gliclazide, periplasmatic
   7-beta-OH-gliclazide [cytosol] => 7-beta-OH-gliclazide [periplasm]

130. 7-beta-OH-gliclazide diffusion extracellular to periplasm
   7-beta-OH-gliclazide [extracellular space] <=> 7-beta-OH-gliclazide [periplasm]

131. 7-Dehydrochenodeoxycholate diffusion extracellular to periplasm
   7-Dehydrochenodeoxycholate [extracellular space] <=> 7-Dehydrochenodeoxycholate [periplasm]

132. 3alpha,12alpha-Dihydroxy-7-oxo-5beta-cholanate diffusion extracellular to periplasm
   3alpha,12alpha-Dihydroxy-7-oxo-5beta-cholanate [extracellular space] <=> 3alpha,12alpha-Dihydroxy-7-oxo-5beta-cholanate [periplasm]

133. Bile acid transport, 7-Dehydrocholate, periplasmatic
   3alpha,12alpha-Dihydroxy-7-oxo-5beta-cholanate [periplasm] + H+ [periplasm] <=> 3alpha,12alpha-Dihydroxy-7-oxo-5beta-cholanate [cytosol] + H+ [cytosol]

134. 7-hydroxy-Efavirenz Glucuronide diffusion extracellular to periplasm
   7-hydroxy-Efavirenz Glucuronide [extracellular space] <=> 7-hydroxy-Efavirenz Glucuronide [periplasm]

135. Glucuronate transport in via proton symport 7-hydroxy-Efavirenz Glucuronide, periplasmatic
   7-hydroxy-Efavirenz Glucuronide [periplasm] + H+ [periplasm] => 7-hydroxy-Efavirenz Glucuronide [cytosol] + H+ [cytosol]

136. beta-glucuronidase reaction product export 7-hydroxy-Efavirenz, periplasmatic
   7-hydroxy-Efavirenz [cytosol] => 7-hydroxy-Efavirenz [periplasm]

137. 7-hydroxy-Efavirenz diffusion extracellular to periplasm
   7-hydroxy-Efavirenz [extracellular space] <=> 7-hydroxy-Efavirenz [periplasm]

138. 8,14-Dihydroxyefavirenz Glucuronide diffusion extracellular to periplasm
   8,14-Dihydroxyefavirenz Glucuronide [extracellular space] <=> 8,14-Dihydroxyefavirenz Glucuronide [periplasm]

139. Glucuronate transport in via proton symport 8 14-Dihydroxyefavirenz Glucuronide, periplasmatic
   8,14-Dihydroxyefavirenz Glucuronide [periplasm] + H+ [periplasm] => 8,14-Dihydroxyefavirenz Glucuronide [cytosol] + H+ [cytosol]

140. beta-glucuronidase reaction product export 8 14-Dihydroxyefavirenz, periplasmatic
   8,14-Dihydroxyefavirenz [cytosol] => 8,14-Dihydroxyefavirenz [periplasm]

141. 8,14-Dihydroxyefavirenz diffusion extracellular to periplasm
   8,14-Dihydroxyefavirenz [extracellular space] <=> 8,14-Dihydroxyefavirenz [periplasm]

142. 8-hydroxy-Efavirenz Glucuronide diffusion extracellular to periplasm
   8-hydroxy-Efavirenz Glucuronide [extracellular space] <=> 8-hydroxy-Efavirenz Glucuronide [periplasm]

143. Glucuronate transport in via proton symport 8-hydroxy-Efavirenz Glucuronide, periplasmatic
   8-hydroxy-Efavirenz Glucuronide [periplasm] + H+ [periplasm] => 8-hydroxy-Efavirenz Glucuronide [cytosol] + H+ [cytosol]

144. beta-glucuronidase reaction product export 8-hydroxy-Efavirenz, periplasmatic
   8-hydroxy-Efavirenz [cytosol] => 8-hydroxy-Efavirenz [periplasm]

145. 8-hydroxy-Efavirenz diffusion extracellular to periplasm
   8-hydroxy-Efavirenz [extracellular space] <=> 8-hydroxy-Efavirenz [periplasm]

146. N-Acetyl-5-Aminosalicylic Acid permease, periplasmatic
   N-Acetyl-5-Aminosalicylic Acid [cytosol] <=> N-Acetyl-5-Aminosalicylic Acid [periplasm]

147. N-Acetyl-5-Aminosalicylic Acid diffusion extracellular to periplasm
   N-Acetyl-5-Aminosalicylic Acid [extracellular space] <=> N-Acetyl-5-Aminosalicylic Acid [periplasm]

148. acetoacetate diffusion extracellular to periplasm
   Acetoacetate [extracellular space] <=> Acetoacetate [periplasm]

149. Acetoacetate Transport via Proton Symport, periplasmatic
   Acetoacetate [periplasm] + H+ [periplasm] <=> Acetoacetate [cytosol] + H+ [cytosol]

150. acetaldehyde diffusion extracellular to periplasm
   Acetaldehyde [extracellular space] <=> Acetaldehyde [periplasm]

151. Acetaldehyde Reversible Transport, periplasmatic
   Acetaldehyde [periplasm] <=> Acetaldehyde [cytosol]

152. N-acetyl-D-glucosamine diffusion extracellular to periplasm
   N-acetyl-D-glucosamine [extracellular space] <=> N-acetyl-D-glucosamine [periplasm]

153. N-Acetyl-D-glucosamine transport via PEP:Pyr PTS, periplasmatic
   N-acetyl-D-glucosamine [periplasm] + Phosphoenolpyruvate [cytosol] => N-acetyl-D-glucosamine 6-phosphate(2-) [cytosol] + Pyruvate [cytosol]

154. N-Acetylisoniazid permease, periplasmatic
   N-Acetylisoniazid [cytosol] <=> N-Acetylisoniazid [periplasm]

155. N-Acetylisoniazid diffusion extracellular to periplasm
   N-Acetylisoniazid [extracellular space] <=> N-Acetylisoniazid [periplasm]

156. Acetaminophen glucuronide diffusion extracellular to periplasm
   Acetaminophen glucuronide [extracellular space] <=> Acetaminophen glucuronide [periplasm]

157. Glucuronate transport in via proton symport Acetaminophen glucuronide, periplasmatic
   Acetaminophen glucuronide [periplasm] + H+ [periplasm] => Acetaminophen glucuronide [cytosol] + H+ [cytosol]

158. Acetaminophen Glucuronide diffusion extracellular to periplasm
   Acetaminophen Glucuronide [extracellular space] <=> Acetaminophen Glucuronide [periplasm]

159. Glucuronate transport in via proton symport Acetaminophen Glucuronide, periplasmatic
   Acetaminophen Glucuronide [periplasm] + H+ [periplasm] => Acetaminophen Glucuronide [cytosol] + H+ [cytosol]

160. beta-glucuronidase reaction product export Acetaminophen, periplasmatic
   acetaminophen/ paracetamol [cytosol] => acetaminophen/ paracetamol [periplasm]

161. acetaminophen/ paracetamol diffusion extracellular to periplasm
   acetaminophen/ paracetamol [extracellular space] <=> acetaminophen/ paracetamol [periplasm]

162. Acetyl 4-Aminobenzoylglycine Glucuronide diffusion extracellular to periplasm
   Acetyl 4-Aminobenzoylglycine Glucuronide [extracellular space] <=> Acetyl 4-Aminobenzoylglycine Glucuronide [periplasm]

163. Glucuronate transport in via proton symport Acetyl 4-Aminobenzoylglycine Glucuronide, periplasmatic
   Acetyl 4-Aminobenzoylglycine Glucuronide [periplasm] + H+ [periplasm] => Acetyl 4-Aminobenzoylglycine Glucuronide [cytosol] + H+ [cytosol]

164. beta-glucuronidase reaction product export Acetyl 4-Aminobenzoylglycine, periplasmatic
   Acetyl 4-Aminobenzoylglycine [cytosol] => Acetyl 4-Aminobenzoylglycine [periplasm]

165. Acetyl 4-Aminobenzoylglycine diffusion extracellular to periplasm
   Acetyl 4-Aminobenzoylglycine [extracellular space] <=> Acetyl 4-Aminobenzoylglycine [periplasm]

166. acetate diffusion extracellular to periplasm
   Acetate [extracellular space] <=> Acetate [periplasm]

167. acetate transporter, periplasmatic
   Acetate [periplasm] <=> Acetate [cytosol]

168. Adenosine diffusion extracellular to periplasm
   Adenosine [extracellular space] <=> Adenosine [periplasm]

169. Adenosine Transport Cnt3, periplasmatic
   Adenosine [periplasm] + H+ [periplasm] <=> Adenosine [cytosol] + H+ [cytosol]

170. Adenosylcobalamin diffusion extracellular to periplasm
   Adenosylcobalamin [extracellular space] <=> Adenosylcobalamin [periplasm]

171. Adenosylcobalamin transport via ABC system, periplasmatic
   Adenosylcobalamin [periplasm] + ATP [cytosol] + H2O [cytosol] => Adenosylcobalamin [cytosol] + ADP [cytosol] + H+ [cytosol] + phosphate [cytosol]

172. Release of B12 by SIMPle Diffusion, periplasmatic
   Adenosylcobalamin [cytosol] => Adenosylcobalamin [periplasm]

173. 2-Oxoglutarate diffusion extracellular to periplasm
   2-Oxoglutarate [extracellular space] <=> 2-Oxoglutarate [periplasm]

174. 2-oxoglutarate reversible transport via symport, periplasmatic
   2-Oxoglutarate [periplasm] + H+ [periplasm] <=> 2-Oxoglutarate [cytosol] + H+ [cytosol]

175. L-alanyl-L-aspartate diffusion extracellular to periplasm
   L-alanyl-L-aspartate [extracellular space] <=> L-alanyl-L-aspartate [periplasm]

176. L-alanyl-L-aspartate transport via ABC system, periplasmatic
   L-alanyl-L-aspartate [periplasm] + ATP [cytosol] + H2O [cytosol] => ADP [cytosol] + L-alanyl-L-aspartate [cytosol] + H+ [cytosol] + phosphate [cytosol]

177. L-alanyl-L-glutamine diffusion extracellular to periplasm
   L-alanyl-L-glutamine [extracellular space] <=> L-alanyl-L-glutamine [periplasm]

178. L-alanyl-L-glutamine transport via ABC system, periplasmatic
   L-alanyl-L-glutamine [periplasm] + ATP [cytosol] + H2O [cytosol] => ADP [cytosol] + L-alanyl-L-glutamine [cytosol] + H+ [cytosol] + phosphate [cytosol]

179. L-alanyl-L-glutamate diffusion extracellular to periplasm
   L-alanyl-L-glutamate [extracellular space] <=> L-alanyl-L-glutamate [periplasm]

180. L-alanyl-L-glutamate transport via ABC system, periplasmatic
   L-alanyl-L-glutamate [periplasm] + ATP [cytosol] + H2O [cytosol] => ADP [cytosol] + L-alanyl-L-glutamate [cytosol] + H+ [cytosol] + phosphate [cytosol]

181. L-alanylglycine diffusion extracellular to periplasm
   L-alanylglycine [extracellular space] <=> L-alanylglycine [periplasm]

182. L-alanylglycine transport via ABC system, periplasmatic
   L-alanylglycine [periplasm] + ATP [cytosol] + H2O [cytosol] => ADP [cytosol] + L-alanylglycine [cytosol] + H+ [cytosol] + phosphate [cytosol]

183. L-alanyl-L-histidine diffusion extracellular to periplasm
   L-alanyl-L-histidine [extracellular space] <=> L-alanyl-L-histidine [periplasm]

184. L-alanyl-L-histidine transport via ABC system, periplasmatic
   L-alanyl-L-histidine [periplasm] + ATP [cytosol] + H2O [cytosol] => ADP [cytosol] + L-alanyl-L-histidine [cytosol] + H+ [cytosol] + phosphate [cytosol]

185. L-alanyl-L-leucine diffusion extracellular to periplasm
   L-alanyl-L-leucine [extracellular space] <=> L-alanyl-L-leucine [periplasm]

186. L-alanyl-L-leucine transport via ABC system, periplasmatic
   L-alanyl-L-leucine [periplasm] + ATP [cytosol] + H2O [cytosol] => ADP [cytosol] + L-alanyl-L-leucine [cytosol] + H+ [cytosol] + phosphate [cytosol]

187. L-alanyl-L-threonine diffusion extracellular to periplasm
   L-alanyl-L-threonine [extracellular space] <=> L-alanyl-L-threonine [periplasm]

188. L-alanyl-L-threonine transport via ABC system, periplasmatic
   L-alanyl-L-threonine [periplasm] + ATP [cytosol] + H2O [cytosol] => ADP [cytosol] + L-alanyl-L-threonine [cytosol] + H+ [cytosol] + phosphate [cytosol]

189. D-alanine diffusion extracellular to periplasm
   D-alanine [extracellular space] <=> D-alanine [periplasm]

190. D-Alanine Transport via Proton Symport, periplasmatic
   D-alanine [periplasm] + H+ [periplasm] <=> D-alanine [cytosol] + H+ [cytosol]

191. L-alanine diffusion extracellular to periplasm
   L-alanine [extracellular space] <=> L-alanine [periplasm]

192. Transport of Alanine via Pat4, periplasmatic
   L-alanine [periplasm] <=> L-alanine [cytosol]

193. L-alanine transport in via proton symport, periplasmatic
   L-alanine [periplasm] + H+ [periplasm] => L-alanine [cytosol] + H+ [cytosol]

194. Allantoin diffusion extracellular to periplasm
   Allantoin [extracellular space] <=> Allantoin [periplasm]

195. Allatoin transport in via proton symport, periplasmatic
   Allantoin [periplasm] + H+ [periplasm] <=> Allantoin [cytosol] + H+ [cytosol]

196. 4-Hydroxyalprazolam Glucuronide diffusion extracellular to periplasm
   4-Hydroxyalprazolam Glucuronide [extracellular space] <=> 4-Hydroxyalprazolam Glucuronide [periplasm]

197. Glucuronate transport in via proton symport 4-Hydroxyalprazolam Glucuronide, periplasmatic
   4-Hydroxyalprazolam Glucuronide [periplasm] + H+ [periplasm] => 4-Hydroxyalprazolam Glucuronide [cytosol] + H+ [cytosol]

198. beta-glucuronidase reaction product export 4-Hydroxyalprazolam, periplasmatic
   4-Hydroxyalprazolam [cytosol] => 4-Hydroxyalprazolam [periplasm]

199. 4-Hydroxyalprazolam diffusion extracellular to periplasm
   4-Hydroxyalprazolam [extracellular space] <=> 4-Hydroxyalprazolam [periplasm]

200. Alpha-Hydroxyalprazolam Glucuronide diffusion extracellular to periplasm
   Alpha-Hydroxyalprazolam Glucuronide [extracellular space] <=> Alpha-Hydroxyalprazolam Glucuronide [periplasm]

201. Glucuronate transport in via proton symport Alpha-Hydroxyalprazolam Glucuronide, periplasmatic
   Alpha-Hydroxyalprazolam Glucuronide [periplasm] + H+ [periplasm] => Alpha-Hydroxyalprazolam Glucuronide [cytosol] + H+ [cytosol]

202. beta-glucuronidase reaction product export Alpha-Hydroxyalprazolam, periplasmatic
   Alpha-Hydroxyalprazolam [cytosol] => Alpha-Hydroxyalprazolam [periplasm]

203. Alpha-Hydroxyalprazolam diffusion extracellular to periplasm
   Alpha-Hydroxyalprazolam [extracellular space] <=> Alpha-Hydroxyalprazolam [periplasm]

204. Desmethylalfentanil Glucuronide (AM14 Glucuronide) diffusion extracellular to periplasm
   Desmethylalfentanil Glucuronide (AM14 Glucuronide) [extracellular space] <=> Desmethylalfentanil Glucuronide (AM14 Glucuronide) [periplasm]

205. Glucuronate transport in via proton symport Desmethylalfentanil Glucuronide (AM14 Glucuronide), periplasmatic
   Desmethylalfentanil Glucuronide (AM14 Glucuronide) [periplasm] + H+ [periplasm] => Desmethylalfentanil Glucuronide (AM14 Glucuronide) [cytosol] + H+ [cytosol]

206. beta-glucuronidase reaction product export Desmethylalfentanil (AM14), periplasmatic
   Desmethylalfentanil (AM14) [cytosol] => Desmethylalfentanil (AM14) [periplasm]

207. Desmethylalfentanil (AM14) diffusion extracellular to periplasm
   Desmethylalfentanil (AM14) [extracellular space] <=> Desmethylalfentanil (AM14) [periplasm]

208. beta-glucuronidase reaction product export AM1c (cyclosporine), periplasmatic
   AM1c (cyclosporine) [cytosol] => AM1c (cyclosporine) [periplasm]

209. AM1c (cyclosporine) diffusion extracellular to periplasm
   AM1c (cyclosporine) [extracellular space] <=> AM1c (cyclosporine) [periplasm]

210. AM1c-glucuronide (cyclosporine) diffusion extracellular to periplasm
   AM1c-glucuronide (cyclosporine) [extracellular space] <=> AM1c-glucuronide (cyclosporine) [periplasm]

211. Glucuronate transport in via proton symport AM1c-glucuronide (cyclosporine), periplasmatic
   AM1c-glucuronide (cyclosporine) [periplasm] + H+ [periplasm] => AM1c-glucuronide (cyclosporine) [cytosol] + H+ [cytosol]